# Metabolic pathways - Rhipicephalus microplus (southern cattle tick) (part 8 of 10)
KEGG pathway rmp01100
Organism: Rhipicephalus microplus (southern cattle tick) (Eukaryotes > Animals > other Arthropods > Chelicerates)
Projected from a reference pathway through KEGG orthologs, so not all of it need apply to this organism.

## Further reactions
- Estriol <=> 16alpha-Hydroxyestrone. Estriol + NAD+ <=> 16alpha-Hydroxyestrone + NADH + H+ (R04681, EC 1.1.1.62). Catalysed by 17beta-estradiol 17-dehydrogenase / very-long-chain 3-oxoacyl-CoA reductase: 119163881; 17beta-estradiol 17-dehydrogenase / 3alpha(17beta)-hydroxysteroid dehydrogenase (NAD+): 119164305; 17beta-estradiol 17-dehydrogenase / all-trans-retinol dehydrogenase (NAD+) / 3alpha(17beta)-hydroxysteroid dehydrogenase (NAD+): 119179486; 17beta-estradiol 17-dehydrogenase / 3alpha(17beta)-hydroxysteroid dehydrogenase (NAD+) / 3-oxoacyl-[acyl-carrier protein] reductase alpha subunit: 119160888, 119171557, 119171558, 119171720, 119171721, 119173631, 119177352, 119177832, 119178227, 119178228, 119183138, 119188165, 119188166, 119188167, 119188169, 119188171, 119188204.
- Estriol <=> 16alpha-Hydroxyestrone. Estriol + NADP+ <=> 16alpha-Hydroxyestrone + NADPH + H+ (R04682, EC 1.1.1.62). Catalysed by 17beta-estradiol 17-dehydrogenase / very-long-chain 3-oxoacyl-CoA reductase: 119163881; 17beta-estradiol 17-dehydrogenase / 3alpha(17beta)-hydroxysteroid dehydrogenase (NAD+): 119164305; 17beta-estradiol 17-dehydrogenase / all-trans-retinol dehydrogenase (NAD+) / 3alpha(17beta)-hydroxysteroid dehydrogenase (NAD+): 119179486; 17beta-estradiol 17-dehydrogenase / 3alpha(17beta)-hydroxysteroid dehydrogenase (NAD+) / 3-oxoacyl-[acyl-carrier protein] reductase alpha subunit: 119160888, 119171557, 119171558, 119171720, 119171721, 119173631, 119177352, 119177832, 119178227, 119178228, 119183138, 119188165, 119188166, 119188167, 119188169, 119188171, 119188204.
- Estrone <=> Estradiol-17beta. Estradiol-17beta + NADP+ <=> Estrone + NADPH + H+ (R02353, EC 1.1.1.62). Catalysed by 17beta-estradiol 17-dehydrogenase / very-long-chain 3-oxoacyl-CoA reductase: 119163881; 17beta-estradiol 17-dehydrogenase / 3alpha(17beta)-hydroxysteroid dehydrogenase (NAD+): 119164305; 17beta-estradiol 17-dehydrogenase / all-trans-retinol dehydrogenase (NAD+) / 3alpha(17beta)-hydroxysteroid dehydrogenase (NAD+): 119179486; 17beta-estradiol 17-dehydrogenase / 3alpha(17beta)-hydroxysteroid dehydrogenase (NAD+) / 3-oxoacyl-[acyl-carrier protein] reductase alpha subunit: 119160888, 119171557, 119171558, 119171720, 119171721, 119173631, 119177352, 119177832, 119178227, 119178228, 119183138, 119188165, 119188166, 119188167, 119188169, 119188171, 119188204.
- Estrone <=> 16alpha-Hydroxyestrone. Estrone + H+ + Oxygen + NADPH <=> 16alpha-Hydroxyestrone + NADP+ + H2O (R02356, EC 1.14.14.1). Catalysed by cytochrome P450 family 3 subfamily A: 119160033, 119160887, 119160987, 119161198, 119161207, 119161215, 119167314, 119168643, 119169954, 119171697, 119171707, 119171708, 119171843, 119172114, 119172769, 119172772, 119173990, 119174000, 119179006, 119179162, 119179163, 119179642, 119182255, 119183193, 119185251, 119185481, 119186999, 119187388.
- Thymidine <=> dTMP. ATP + Thymidine <=> ADP + dTMP (R01567, EC 2.7.1.21). Catalysed by thymidine kinase: dnk (119176137), 119179726.
- dTTP <=> dTMP. dTTP + H2O <=> dTMP + Diphosphate (R11323, EC 3.6.1.9). Catalysed by ectonucleotide pyrophosphatase/phosphodiesterase family member 1/3: 119163409.
- Thymidine <=> dTMP. dTMP + H2O <=> Thymidine + Orthophosphate (R01569, EC 3.1.3.5, 3.1.3.89). Catalysed by 5'-nucleotidase: Nt5b, 119177005; 5'-deoxynucleotidase: 119174374; 5'-nucleotidase: 119166172, 119166189, 119166683, 119166693, 119169519, 119174065, 119179222, 119179510, 119180204.
- Biotin <=> Biotinyl-5'-AMP. ATP + Biotin <=> Diphosphate + Biotinyl-5'-AMP (R01074, EC 6.3.4.10, 6.3.4.11, 6.3.4.15, 6.3.4.9). Catalysed by biotin---protein ligase: Hcs (119176469).
- Biotinyl-5'-AMP <=> Holo-[carboxylase]. Biotinyl-5'-AMP + Apo-[carboxylase] <=> AMP + Holo-[carboxylase] (R05145, EC 6.3.4.10, 6.3.4.11, 6.3.4.15, 6.3.4.9). Catalysed by biotin---protein ligase: Hcs.
- Urea <=> HCO3-. Urea + 2 H2O <=> HCO3- + 2 Ammonia (R13420, EC 3.5.1.5). Catalysed by urease: 119176632.
- HCO3- <=> CO2. HCO3- + H+ <=> CO2 + H2O (R10092, EC 4.2.1.1). Catalysed by carbonic anhydrase: 119161337, 119161752, 119163607, 119167560, 119168100, 119168627, 119176243, 119180518, 119187162; carbonic anhydrase: 119181800; carbonic anhydrase 4: 119163379, 119163430.
- Starch <=> Dextrin. Starch <=> Dextrin + Maltose (R02112, EC 3.2.1.1). Catalysed by alpha-amylase: 119168448, 119169300, 119177028.
- Maltodextrin <=> Maltose. Maltodextrin + H2O <=> Maltose (R11262, EC 3.2.1.1). Catalysed by alpha-amylase: 119168448, 119169300, 119177028.
- Maltose <=> D-Glucose. Maltose + H2O <=> 2 D-Glucose (R00028, EC 3.2.1.20). Catalysed by alpha-glucosidase: 119159756, 119181737, 119181767; lysosomal alpha-glucosidase: 119163214, 119163224, 119177892, 119179211, 119179294, 119186039.
- S-Adenosyl-L-homocysteine <=> S-Adenosyl-L-methionine. S-Adenosyl-L-methionine + Glycine <=> S-Adenosyl-L-homocysteine + Sarcosine (R00367, EC 2.1.1.20). Catalysed by glycine N-methyltransferase: Gnmt (119167501).
- 6-Pyruvoyltetrahydropterin <=> 6-Lactoyl-5,6,7,8-tetrahydropterin. 6-Lactoyl-5,6,7,8-tetrahydropterin + NADP+ <=> 6-Pyruvoyltetrahydropterin + NADPH + H+ (R04285, EC 1.1.1.184, 1.1.1.21). Catalysed by aldehyde reductase: 119161267, 119162205, 119168223, 119171961; carbonyl reductase 1: 119159646, 119159647, 119166953.
- 6-Lactoyl-5,6,7,8-tetrahydropterin <=> Tetrahydrobiopterin. Tetrahydrobiopterin + NADP+ <=> 6-Lactoyl-5,6,7,8-tetrahydropterin + NADPH + H+ (R01813, EC 1.1.1.153). Catalysed by sepiapterin reductase: 119159606.
- Tetrahydrobiopterin <=> Dihydrobiopterin. Dihydrobiopterin + NADH + H+ <=> Tetrahydrobiopterin + NAD+ (R01793, EC 1.5.1.34). Catalysed by dihydropteridine reductase: Dhpr (119175785).
- 7,8-Dihydrobiopterin <=> Sepiapterin. 7,8-Dihydrobiopterin + NADP+ <=> Sepiapterin + NADPH + H+ (R02975, EC 1.1.1.153, 1.1.1.184). Catalysed by sepiapterin reductase: 119159606; carbonyl reductase 1: 119159646, 119159647, 119166953.
- Tetrahydrobiopterin <=> Dihydrobiopterin. Dihydrobiopterin + NADPH + H+ <=> Tetrahydrobiopterin + NADP+ (R01794, EC 1.5.1.34). Catalysed by dihydropteridine reductase: Dhpr.
- Tetrahydrobiopterin <=> 4a-Hydroxytetrahydrobiopterin. L-Phenylalanine + Tetrahydrobiopterin + Oxygen <=> L-Tyrosine + 4a-Hydroxytetrahydrobiopterin (R07211, EC 1.14.16.1). Catalysed by phenylalanine-4-hydroxylase: Hn.
- 4a-Hydroxytetrahydrobiopterin <=> Dihydrobiopterin. 4a-Hydroxytetrahydrobiopterin <=> Dihydrobiopterin + H2O (R04734, EC 4.2.1.96). Catalysed by 4a-hydroxytetrahydrobiopterin dehydratase: Pcd (119171684).
- Tetrahydrobiopterin <=> 4a-Hydroxytetrahydrobiopterin. L-Tyrosine + Tetrahydrobiopterin + Oxygen <=> 3,4-Dihydroxy-L-phenylalanine + 4a-Hydroxytetrahydrobiopterin (R07212, EC 1.14.16.2). Catalysed by tyrosine 3-monooxygenase: ple, 119184285.
- Tetrahydrobiopterin <=> 4a-Hydroxytetrahydrobiopterin. L-Tryptophan + Tetrahydrobiopterin + Oxygen <=> 5-Hydroxy-L-tryptophan + 4a-Hydroxytetrahydrobiopterin (R07213, EC 1.14.16.4). Catalysed by tryptophan 5-monooxygenase: 119165283.
- Tetrahydrobiopterin <=> 6-(1'-Hydroxy-2'-oxopropyl)-tetrahydropterin. Tetrahydrobiopterin + NADP+ <=> 6-(1'-Hydroxy-2'-oxopropyl)-tetrahydropterin + NADPH + H+ (R11764, EC 1.1.1.21). Catalysed by aldehyde reductase: 119161267, 119162205, 119168223, 119171961.
- 6-(1'-Hydroxy-2'-oxopropyl)-tetrahydropterin <=> 6-Pyruvoyltetrahydropterin. 6-(1'-Hydroxy-2'-oxopropyl)-tetrahydropterin + NADP+ <=> 6-Pyruvoyltetrahydropterin + NADPH + H+ (R11763, EC 1.1.1.153). Catalysed by sepiapterin reductase: 119159606.
- Tetrahydrobiopterin <=> 7,8-Dihydrobiopterin. Tetrahydrobiopterin + NADP+ <=> 7,8-Dihydrobiopterin + NADPH + H+ (R11765, EC 1.5.1.3). Catalysed by dihydrofolate reductase: 119179451.
- N-Acetylneuraminate <=> N-Acetyl-D-mannosamine. N-Acetylneuraminate <=> N-Acetyl-D-mannosamine + Pyruvate (R01811, EC 4.1.3.3). Catalysed by N-acetylneuraminate lyase: 119178097.
- Tyramine <=> 4-Hydroxyphenylacetaldehyde. Tyramine + H2O + Oxygen <=> 4-Hydroxyphenylacetaldehyde + Ammonia + Hydrogen peroxide (R02382, EC 1.4.3.4). Catalysed by monoamine oxidase: 119171853, 119185712, 119186687, 119186993, 119187451.
- Very-long-chain acyl-CoA <=> Very-long-chain trans-2,3-dehydroacyl-CoA. Very-long-chain acyl-CoA + NADP+ <=> Very-long-chain trans-2,3-dehydroacyl-CoA + NADPH + H+ (R10828, EC 1.3.1.93). Catalysed by very-long-chain enoyl-CoA reductase: Sc2 (119181189).
- Sphinganine <=> Sphinganine 1-phosphate. ATP + Sphinganine <=> ADP + Sphinganine 1-phosphate (R02976, EC 2.7.1.91). Catalysed by sphingosine kinase: 119180361.
- Sphinganine 1-phosphate <=> Ethanolamine phosphate. Sphinganine 1-phosphate <=> Ethanolamine phosphate + Hexadecanal (R02464, EC 4.1.2.27). Catalysed by sphinganine-1-phosphate aldolase: Sply.
- Ethanolamine phosphate <=> Acetaldehyde. Ethanolamine phosphate + H2O <=> Acetaldehyde + Ammonia + Orthophosphate (R00748, EC 4.2.3.2). Catalysed by ethanolamine-phosphate phospho-lyase: 119161932.
- Sphinganine <=> Dihydroceramide. Dihydroceramide + H2O <=> Fatty acid + Sphinganine (R06518, EC 3.5.1.23). Catalysed by acid ceramidase: 119170212; neutral ceramidase: CDase.
- Sphinganine <=> Sphinganine 1-phosphate. Sphinganine 1-phosphate + H2O <=> Sphinganine + Orthophosphate (R06520, EC 3.1.3.4). Catalysed by phospholipid phosphatase: 119163495, 119164882, 119180760, 119180988; sphingosine-1-phosphate phosphatase 1: 119168190; sphingosine-1-phosphate phosphotase 2: 119168191.
- Phytosphingosine <=> Phytoceramide. Phytoceramide + H2O <=> Fatty acid + Phytosphingosine (R06528, EC 3.5.1.23). Catalysed by acid ceramidase: 119170212; neutral ceramidase: CDase.
- N-Acylsphingosine <=> Ceramide 1-phosphate. ATP + N-Acylsphingosine <=> ADP + Ceramide 1-phosphate (R01495, EC 2.7.1.138). Catalysed by ceramide kinase: Cerk (119174519).
- N-Acylsphingosine <=> Sphingosine. Acyl-CoA + Sphingosine <=> CoA + N-Acylsphingosine (R01496, EC 2.3.1.291, 2.3.1.299). Catalysed by sphingoid base N-stearoyltransferase: 119171909; sphingoid base N-palmitoyltransferase: 119159735.
- Sphingosine <=> Sphingosine 1-phosphate. Sphingosine 1-phosphate + H2O <=> Sphingosine + Orthophosphate (R06521, EC 3.1.3.4). Catalysed by phospholipid phosphatase: 119163495, 119164882, 119180760, 119180988; sphingosine-1-phosphate phosphatase 1: 119168190; sphingosine-1-phosphate phosphotase 2: 119168191.
- N-Acylsphingosine <=> Glucosylceramide. Glucosylceramide + H2O <=> D-Glucose + N-Acylsphingosine (R01498, EC 3.2.1.45). Catalysed by glucosylceramidase: 119159563, 119159564, 119159565, 119159566, 119166649, 119166655, 119166666, 119172033.
- N-Acylsphingosine <=> Sphingomyelin. Sphingomyelin + H2O <=> N-Acylsphingosine + Choline phosphate (R02541, EC 3.1.4.12). Catalysed by sphingomyelin phosphodiesterase: 119173563, 119173736, 119181547, 119182984; sphingomyelin phosphodiesterase 2: nSMase (119163883); sphingomyelin phosphodiesterase 4: 119170357.
- N-Acylsphingosine <=> Ceramide 1-phosphate. Ceramide 1-phosphate + H2O <=> N-Acylsphingosine + Orthophosphate (R06522, EC 3.1.3.4). Catalysed by phospholipid phosphatase: 119163495, 119164882, 119180760, 119180988; sphingosine-1-phosphate phosphatase 1: 119168190; sphingosine-1-phosphate phosphotase 2: 119168191.
- N-Acylsphingosine <=> Sphingomyelin. N-Acylsphingosine + Phosphatidylcholine <=> Sphingomyelin + 1,2-Diacyl-sn-glycerol (R08969, EC 2.7.8.27). Catalysed by sphingomyelin synthase / ceramide phosphoethanolamine synthase / phosphatidylethanolamine phospholipase C: 119161099.
- S-(Hydroxymethyl)glutathione <=> S-Formylglutathione. S-(Hydroxymethyl)glutathione + NAD+ <=> S-Formylglutathione + NADH + H+ (R06983, EC 1.1.1.284). Catalysed by S-(hydroxymethyl)glutathione dehydrogenase / alcohol dehydrogenase: Fdh, 119162091.
- S-Formylglutathione <=> Formate. S-Formylglutathione + H2O <=> Formate + Glutathione (R00527, EC 3.1.2.12). Catalysed by S-formylglutathione hydrolase: 119187512.
- (GlcNAc)2 (Man)5 (Asn)1 <=> (GlcNAc)3 (Man)5 (Asn)1. UDP-N-acetyl-D-glucosamine + G00012 <=> UDP + G00013 (R05983, EC 2.4.1.101). Catalysed by alpha-1,3-mannosyl-glycoprotein beta-1,2-N-acetylglucosaminyltransferase: 119172495, 119176778.
- Dopamine <=> 3,4-Dihydroxyphenylacetaldehyde. Dopamine + H2O + Oxygen <=> 3,4-Dihydroxyphenylacetaldehyde + Ammonia + Hydrogen peroxide (R04300, EC 1.4.3.4). Catalysed by monoamine oxidase: 119171853, 119185712, 119186687, 119186993, 119187451.
- 3-Methoxytyramine <=> 3-Methoxy-4-hydroxyphenylacetaldehyde. 3-Methoxytyramine + H2O + Oxygen <=> 3-Methoxy-4-hydroxyphenylacetaldehyde + Hydrogen peroxide + Ammonia (R04890, EC 1.4.3.4). Catalysed by monoamine oxidase: 119171853, 119185712, 119186687, 119186993, 119187451.
- 3-Methoxy-4-hydroxyphenylacetaldehyde <=> Homovanillate. 3-Methoxy-4-hydroxyphenylacetaldehyde + NAD+ + H2O <=> Homovanillate + NADH + H+ (R04888, EC 1.2.1.5). Catalysed by aldehyde dehydrogenase (NAD(P)+): Aldh-III.
- 3-Methoxy-4-hydroxyphenylacetaldehyde <=> Homovanillate. 3-Methoxy-4-hydroxyphenylacetaldehyde + NADP+ + H2O <=> Homovanillate + NADPH + H+ (R04889, EC 1.2.1.5). Catalysed by aldehyde dehydrogenase (NAD(P)+): Aldh-III.
- gamma-L-Glutamyl-L-cysteine <=> 5-Oxoproline + L-Cysteine (R02743, EC 4.3.2.9). Catalysed by gamma-glutamylcyclotransferase: 119181365, 119181366.
- 5-Oxoproline <=> L-Glutamate. ATP + 5-Oxoproline + 2 H2O <=> ADP + Orthophosphate + L-Glutamate (R00251, EC 3.5.2.9). Catalysed by 5-oxoprolinase (ATP-hydrolysing): 119177180.
- Propanoate <=> Propanoyl-CoA. ATP + Propanoate + CoA <=> AMP + Diphosphate + Propanoyl-CoA (R00925, EC 6.2.1.1, 6.2.1.17). Catalysed by acetyl-CoA synthetase: 119159414, AcCoAS; propionyl-CoA synthetase: 119170611.
- D-Tagatose 6-phosphate <=> D-Tagatose 1,6-bisphosphate. D-Tagatose 6-phosphate + ATP <=> D-Tagatose 1,6-bisphosphate + ADP (R03236, EC 2.7.1.11). Catalysed by 6-phosphofructokinase 1: Pfk.
- D-Tagatose 6-phosphate <=> D-Tagatose 1,6-bisphosphate. CTP + D-Tagatose 6-phosphate <=> CDP + D-Tagatose 1,6-bisphosphate (R03237, EC 2.7.1.11). Catalysed by 6-phosphofructokinase 1: Pfk.
- D-Tagatose 6-phosphate <=> D-Tagatose 1,6-bisphosphate. UTP + D-Tagatose 6-phosphate <=> UDP + D-Tagatose 1,6-bisphosphate (R03238, EC 2.7.1.11). Catalysed by 6-phosphofructokinase 1: Pfk.
- D-Tagatose 6-phosphate <=> D-Tagatose 1,6-bisphosphate. ITP + D-Tagatose 6-phosphate <=> IDP + D-Tagatose 1,6-bisphosphate (R03239, EC 2.7.1.11). Catalysed by 6-phosphofructokinase 1: Pfk.
- D-myo-Inositol 1,4,5-trisphosphate <=> 1D-myo-Inositol 1,4-bisphosphate. D-myo-Inositol 1,4,5-trisphosphate + H2O <=> 1D-myo-Inositol 1,4-bisphosphate + Orthophosphate (R03394, EC 3.1.3.56). Catalysed by inositol polyphosphate 5-phosphatase INPP5A: 5PtaseI; inositol polyphosphate 5-phosphatase INPP5J/K: 119174953.
- myo-Inositol 4-phosphate <=> myo-Inositol. myo-Inositol 4-phosphate + H2O <=> myo-Inositol + Orthophosphate (R01186, EC 3.1.3.25). Catalysed by myo-inositol-1(or 4)-monophosphatase: 119176840.
- D-myo-Inositol 1,4,5-trisphosphate <=> 1D-myo-Inositol 1,3,4,5-tetrakisphosphate. 1D-myo-Inositol 1,3,4,5-tetrakisphosphate + H2O <=> D-myo-Inositol 1,4,5-trisphosphate + Orthophosphate (R03434, EC 3.1.3.62). Catalysed by multiple inositol-polyphosphate phosphatase / 2,3-bisphosphoglycerate 3-phosphatase: 119179372, 119179394.
- 1D-myo-Inositol 1,3,4,5-tetrakisphosphate <=> 1D-myo-Inositol 1,3,4-trisphosphate. ATP + 1D-myo-Inositol 1,3,4-trisphosphate <=> ADP + 1D-myo-Inositol 1,3,4,5-tetrakisphosphate (R03428, EC 2.7.1.159). Catalysed by inositol-1,3,4-trisphosphate 5/6-kinase / inositol-tetrakisphosphate 1-kinase: 119163988.
- D-myo-Inositol 1,4,5-trisphosphate <=> 1D-myo-Inositol 1,4,5,6-tetrakisphosphate. ATP + D-myo-Inositol 1,4,5-trisphosphate <=> ADP + 1D-myo-Inositol 1,4,5,6-tetrakisphosphate (R05800, EC 2.7.1.151). Catalysed by inositol-polyphosphate multikinase: 119187519.
- 1D-myo-Inositol 1,4,5,6-tetrakisphosphate <=> 1D-myo-Inositol 1,3,4,5,6-pentakisphosphate. ATP + 1D-myo-Inositol 1,4,5,6-tetrakisphosphate <=> ADP + 1D-myo-Inositol 1,3,4,5,6-pentakisphosphate (R05801, EC 2.7.1.151). Catalysed by inositol-polyphosphate multikinase: 119187519.
- 4-Aminobutyraldehyde <=> 4-Aminobutanoate. 4-Aminobutyraldehyde + NADP+ + H2O <=> 4-Aminobutanoate + NADPH + H+ (R01986, EC 1.2.1.3). Catalysed by aldehyde dehydrogenase (NAD+): 119159477, 119163921, 119163944, 119169147, 119187157, 119187513; aldehyde dehydrogenase family 7 member A1: Aldh7A1.
- 4-Aminobutyraldehyde <=> 4-Aminobutanoate. 4-Aminobutyraldehyde + NAD+ + H2O <=> 4-Aminobutanoate + NADH + H+ (R02549, EC 1.2.1.3). Catalysed by aldehyde dehydrogenase (NAD+): 119159477, 119163921, 119163944, 119169147, 119187157, 119187513; aldehyde dehydrogenase family 7 member A1: Aldh7A1.
- Putrescine <=> N-Acetylputrescine. Acetyl-CoA + Putrescine <=> CoA + N-Acetylputrescine (R01154, EC 2.3.1.57). Catalysed by diamine N-acetyltransferase: 119159582, 119160060, 119163777, 119166739.
- Spermidine <=> Spermine. S-Adenosylmethioninamine + Spermidine <=> 5'-Methylthioadenosine + Spermine (R02869, EC 2.5.1.22). Catalysed by spermine synthase: Sms (119174498).
- 5-Hydroxy-N-formylkynurenine <=> 5-Hydroxykynurenine. 5-Hydroxy-N-formylkynurenine + H2O <=> 5-Hydroxykynurenine + Formate (R04911, EC 3.5.1.9). Catalysed by arylformamidase: KFase.
- L-Noradrenaline <=> 3,4-Dihydroxymandelaldehyde. L-Noradrenaline + H2O + Oxygen <=> 3,4-Dihydroxymandelaldehyde + Ammonia + Hydrogen peroxide (R02532, EC 1.4.3.4). Catalysed by monoamine oxidase: 119171853, 119185712, 119186687, 119186993, 119187451.
- 3,4-Dihydroxymandelaldehyde <=> L-Adrenaline. L-Adrenaline + H2O + Oxygen <=> 3,4-Dihydroxymandelaldehyde + Methylamine + Hydrogen peroxide (R02919, EC 1.4.3.4). Catalysed by monoamine oxidase: 119171853, 119185712, 119186687, 119186993, 119187451.
- L-Metanephrine <=> 3-Methoxy-4-hydroxyphenylglycolaldehyde. L-Metanephrine + H2O + Oxygen <=> 3-Methoxy-4-hydroxyphenylglycolaldehyde + Hydrogen peroxide + Methylamine (R04894, EC 1.4.3.4). Catalysed by monoamine oxidase: 119171853, 119185712, 119186687, 119186993, 119187451.
- 3-Methoxy-4-hydroxyphenylglycolaldehyde <=> 3-Methoxy-4-hydroxymandelate. 3-Methoxy-4-hydroxyphenylglycolaldehyde + NAD+ + H2O <=> 3-Methoxy-4-hydroxymandelate + NADH + H+ (R04891, EC 1.2.1.5). Catalysed by aldehyde dehydrogenase (NAD(P)+): Aldh-III.
- 3-Methoxy-4-hydroxyphenylglycolaldehyde <=> 3-Methoxy-4-hydroxymandelate. 3-Methoxy-4-hydroxyphenylglycolaldehyde + NADP+ + H2O <=> 3-Methoxy-4-hydroxymandelate + NADPH + H+ (R04892, EC 1.2.1.5). Catalysed by aldehyde dehydrogenase (NAD(P)+): Aldh-III.
- 3,4-Dihydroxymandelaldehyde <=> 3,4-Dihydroxyphenylethyleneglycol. 3,4-Dihydroxyphenylethyleneglycol + NAD+ <=> 3,4-Dihydroxymandelaldehyde + NADH + H+ (R04880, EC 1.1.1.1). Catalysed by S-(hydroxymethyl)glutathione dehydrogenase / alcohol dehydrogenase: Fdh, 119162091.
- 3,4-Dihydroxymandelaldehyde <=> 3,4-Dihydroxymandelate. 3,4-Dihydroxymandelaldehyde + NAD+ + H2O <=> 3,4-Dihydroxymandelate + NADH + H+ (R04882, EC 1.2.1.5). Catalysed by aldehyde dehydrogenase (NAD(P)+): Aldh-III.
- 3,4-Dihydroxymandelaldehyde <=> 3,4-Dihydroxymandelate. 3,4-Dihydroxymandelaldehyde + NADP+ + H2O <=> 3,4-Dihydroxymandelate + NADPH + H+ (R04883, EC 1.2.1.5). Catalysed by aldehyde dehydrogenase (NAD(P)+): Aldh-III.
- L-Normetanephrine <=> 3-Methoxy-4-hydroxyphenylglycolaldehyde. L-Normetanephrine + H2O + Oxygen <=> 3-Methoxy-4-hydroxyphenylglycolaldehyde + Ammonia + Hydrogen peroxide (R04893, EC 1.4.3.4). Catalysed by monoamine oxidase: 119171853, 119185712, 119186687, 119186993, 119187451.
- L-Glutamate 5-semialdehyde <=> L-Glutamate. L-Glutamate 5-semialdehyde + NAD+ + H2O <=> L-Glutamate + NADH + H+ (R00245, EC 1.2.1.88). Catalysed by 1-pyrroline-5-carboxylate dehydrogenase: 119170777.
- 3'-Phosphoadenylyl sulfate <=> Adenylyl sulfate. 3'-Phosphoadenylyl sulfate + H2O <=> Adenylyl sulfate + Orthophosphate (R00508, EC 3.1.3.7). Catalysed by 3'(2'), 5'-bisphosphate nucleotidase: 119166891; Golgi-resident PAP phosphatase: 119163298.
- D-Galactose <=> Galactitol. D-Galactose + NADH + H+ <=> Galactitol + NAD+ (R01093, EC 1.1.1.21). Catalysed by aldehyde reductase: 119161267, 119162205, 119168223, 119171961.
- D-Galactose <=> Galactitol. D-Galactose + NADPH + H+ <=> Galactitol + NADP+ (R01095, EC 1.1.1.21). Catalysed by aldehyde reductase: 119161267, 119162205, 119168223, 119171961.
- Lactose <=> alpha-D-Glucose + D-Galactose. Lactose + H2O <=> alpha-D-Glucose + D-Galactose (R01678, EC 3.2.1.23). Catalysed by beta-galactosidase: 119169326, 119177885, 119180722, 119181029, 119181500, 119181817, 119181818, 119181847, 119181848, 119181849, 119181850, 119181852, 119181853, 119181854, 119185072.
- 1-Alkyl-2-acylglycerol <=> 1-Alkyl-2-acylglycerophosphoethanolamine. CDP-ethanolamine + 1-Alkyl-2-acylglycerol <=> CMP + 1-Alkyl-2-acylglycerophosphoethanolamine (R06364, EC 2.7.8.1). Catalysed by ethanolaminephosphotransferase: 119163415, bbc; choline/ethanolamine phosphotransferase: 119170141.
- sn-Glycerol 3-phosphate <=> Glycerone phosphate. sn-Glycerol 3-phosphate + NAD+ <=> Glycerone phosphate + NADH + H+ (R00842, EC 1.1.1.8). Catalysed by glycerol-3-phosphate dehydrogenase (NAD+): Gpdh1 (119172110).
- sn-Glycerol 3-phosphate <=> Glycerol. ATP + Glycerol <=> ADP + sn-Glycerol 3-phosphate (R00847, EC 2.7.1.30). Catalysed by glycerol kinase: 119172219.
- sn-Glycerol 3-phosphate <=> Glycerone phosphate. sn-Glycerol 3-phosphate + FAD <=> Glycerone phosphate + FADH2 (R00848, EC 1.1.5.3). Catalysed by glycerol-3-phosphate dehydrogenase: Gpo1 (119170672), 119171543.
- Acylglycerone phosphate <=> O-Alkylglycerone phosphate. Acylglycerone phosphate + Long-chain alcohol <=> O-Alkylglycerone phosphate + Long-chain acid anion (R04311, EC 2.5.1.26). Catalysed by alkyldihydroxyacetonephosphate synthase: Agps (119180102), 119185721.
- 1-Alkyl-2-acetyl-sn-glycerol <=> 2-Acetyl-1-alkyl-sn-glycero-3-phosphocholine. CDP-choline + 1-Alkyl-2-acetyl-sn-glycerol <=> CMP + 2-Acetyl-1-alkyl-sn-glycero-3-phosphocholine (R04321, EC 2.7.8.2). Catalysed by choline/ethanolamine phosphotransferase: 119170141.
- 2-Acetyl-1-alkyl-sn-glycero-3-phosphocholine <=> 1-Organyl-2-lyso-sn-glycero-3-phosphocholine. Acetyl-CoA + 1-Organyl-2-lyso-sn-glycero-3-phosphocholine <=> CoA + 2-Acetyl-1-alkyl-sn-glycero-3-phosphocholine (R03437, EC 2.3.1.67). Catalysed by lysophosphatidylcholine acyltransferase / lyso-PAF acetyltransferase: LPCAT (119177001).
- 1-Organyl-2-lyso-sn-glycero-3-phosphocholine <=> 1-Radyl-2-acyl-sn-glycero-3-phosphocholine. Acyl-CoA + 1-Organyl-2-lyso-sn-glycero-3-phosphocholine <=> CoA + 1-Radyl-2-acyl-sn-glycero-3-phosphocholine (R03438, EC 2.3.1.23). Catalysed by lysophosphatidylcholine acyltransferase / lyso-PAF acetyltransferase: LPCAT.
- 1-Organyl-2-lyso-sn-glycero-3-phosphocholine <=> 1-Radyl-2-acyl-sn-glycero-3-phosphocholine. 1-Radyl-2-acyl-sn-glycero-3-phosphocholine + H2O <=> 1-Organyl-2-lyso-sn-glycero-3-phosphocholine + Carboxylate (R07387, EC 3.1.1.4). Catalysed by secretory phospholipase A2: 119161357, 119164053, 119164861, 119171888, 119171889, 119172553.
- 2-Acetyl-1-alkyl-sn-glycero-3-phosphocholine <=> 1-Organyl-2-lyso-sn-glycero-3-phosphocholine. 2-Acetyl-1-alkyl-sn-glycero-3-phosphocholine + H2O <=> 1-Organyl-2-lyso-sn-glycero-3-phosphocholine + Acetate (R04452, EC 3.1.1.47). Catalysed by platelet-activating factor acetylhydrolase IB subunit alpha: 119170003; platelet-activating factor acetylhydrolase IB subunit beta/gamma: Paf-AHalpha (119172420).
- 1,2-Diacyl-sn-glycerol <=> Phosphatidate. ATP + 1,2-Diacyl-sn-glycerol <=> ADP + Phosphatidate (R02240, EC 2.7.1.107). Catalysed by diacylglycerol kinase (ATP): rdgA (119164307), Dgk (119171799), 119174880, Dgkepsilon (119177881), 119185401.
- N-Acetyl-D-glucosamine 6-phosphate <=> D-Glucosamine 6-phosphate. N-Acetyl-D-glucosamine 6-phosphate + H2O <=> D-Glucosamine 6-phosphate + Acetate (R02059, EC 3.5.1.25). Catalysed by N-acetylglucosamine-6-phosphate deacetylase: 119163179.
- cis-4-Hydroxy-D-proline <=> 1-Pyrroline-4-hydroxy-2-carboxylate. cis-4-Hydroxy-D-proline + Oxygen <=> 1-Pyrroline-4-hydroxy-2-carboxylate + Hydrogen peroxide (R04221, EC 1.4.3.3). Catalysed by D-amino-acid oxidase: 119163173.
- 3-(Methylthio)propanoate <=> 1,2-Dihydroxy-5-(methylthio)pent-1-en-3-one. 1,2-Dihydroxy-5-(methylthio)pent-1-en-3-one + Oxygen <=> 3-(Methylthio)propanoate + Formate + CO (R07363, EC 1.13.11.53). Catalysed by 1,2-dihydroxy-3-keto-5-methylthiopentene dioxygenase: 119170354, 119187533.
- Phytic acid <=> 1-Diphosinositol pentakisphosphate. ATP + Phytic acid <=> ADP + 1-Diphosinositol pentakisphosphate (R05799, EC 2.7.4.24). Catalysed by inositol-hexakisphosphate/diphosphoinositol-pentakisphosphate 1-kinase: l(1)G0196 (119172004).
- 1-Diphosinositol pentakisphosphate <=> 1D-myo-Inositol 1,5-bis(diphosphate) 2,3,4,6-tetrakisphosphate. ATP + 1-Diphosinositol pentakisphosphate <=> ADP + 1D-myo-Inositol 1,5-bis(diphosphate) 2,3,4,6-tetrakisphosphate (R10548, EC 2.7.4.21). Catalysed by inositol-hexakisphosphate 5-kinase: 119163502, 119178362.
- Phytic acid <=> 5-PP-InsP5. ATP + Phytic acid <=> ADP + 5-PP-InsP5 (R09087, EC 2.7.4.21). Catalysed by inositol-hexakisphosphate 5-kinase: 119163502, 119178362.
- 5-PP-InsP5 <=> 1D-myo-Inositol 1,5-bis(diphosphate) 2,3,4,6-tetrakisphosphate. ATP + 5-PP-InsP5 <=> ADP + 1D-myo-Inositol 1,5-bis(diphosphate) 2,3,4,6-tetrakisphosphate (R08964, EC 2.7.4.24). Catalysed by inositol-hexakisphosphate/diphosphoinositol-pentakisphosphate 1-kinase: l(1)G0196.
- Calcidiol <=> Secalciferol. Calcidiol + 2 Reduced adrenal ferredoxin + 2 H+ + Oxygen <=> Secalciferol + 2 Oxidized adrenal ferredoxin + H2O (R09516, EC 1.14.15.16). Catalysed by vitamin D3 24-hydroxylase: 119172898.
- Calcitriol <=> Calcitetrol. Calcitriol + 2 Reduced adrenal ferredoxin + 2 H+ + Oxygen <=> Calcitetrol + 2 Oxidized adrenal ferredoxin + H2O (R09515, EC 1.14.15.16). Catalysed by vitamin D3 24-hydroxylase: 119172898.
- 1-Acylglycerol <=> 1-Acyl-sn-glycerol 3-phosphate. ATP + 1-Acylglycerol <=> ADP + 1-Acyl-sn-glycerol 3-phosphate (R02757, EC 2.7.1.94). Catalysed by acylglycerol kinase: Mulk (119170430).
- 1-Acylglycerol <=> 1,2-Diacyl-sn-glycerol. Acyl-CoA + 1-Acylglycerol <=> CoA + 1,2-Diacyl-sn-glycerol (R03755, EC 2.3.1.22). Catalysed by 2-acylglycerol O-acyltransferase 1: 119159611.
- 1-Acylglycerol <=> 1,2-Diacyl-sn-glycerol. 2,3-Dehydroacyl-CoA + 1-Acylglycerol <=> CoA + 1,2-Diacyl-sn-glycerol (R03756, EC 2.3.1.22). Catalysed by 2-acylglycerol O-acyltransferase 1: 119159611.
- Globotriaosylceramide <=> Globoside. H2O + Globoside <=> N-Acetyl-D-galactosamine + Globotriaosylceramide (R05963, EC 3.2.1.52). Catalysed by hexosaminidase: 119166687, 119167801, 119173641, 119176953, 119178234, 119178235.
- Globoside <=> Galactosylgloboside. UDP-D-galactose + Globoside <=> UDP + Galactosylgloboside (R05964, EC 2.4.1.-). Catalysed by beta-1,3-galactosyltransferase 5: 119172100, 119173488, 119180930, 119181640, 119181648.
- Globoside <=> IV4-alpha-Gal-Gb4Cer. UDP-D-galactose + Globoside <=> UDP + IV4-alpha-Gal-Gb4Cer (R11376, EC 2.4.1.228). Catalysed by lactosylceramide 4-alpha-galactosyltransferase: 119164302, 119167885, 119175991, 119177826, 119178731, 119185556.
- NORint <=> NOR2 antigen. UDP-D-galactose + NORint <=> UDP + NOR2 antigen (R11377, EC 2.4.1.228). Catalysed by lactosylceramide 4-alpha-galactosyltransferase: 119164302, 119167885, 119175991, 119177826, 119178731, 119185556.
- GM2 <=> GM1. UDP-D-galactose + GM2 <=> UDP + GM1 (R05941, EC 2.4.1.62). Catalysed by ganglioside galactosyltransferase: 119162043, 119162045, 119172723.
- GM2 <=> GM1. GM1 + H2O <=> GM2 + D-Galactose (R06010, EC 3.2.1.23). Catalysed by beta-galactosidase: 119169326, 119177885, 119180722, 119181029, 119181500, 119181817, 119181818, 119181847, 119181848, 119181849, 119181850, 119181852, 119181853, 119181854, 119185072.
- GM3 <=> GM2. GM2 + H2O <=> GM3 + N-Acetyl-D-galactosamine (R06004, EC 3.2.1.52). Catalysed by hexosaminidase: 119166687, 119167801, 119173641, 119176953, 119178234, 119178235.
- GD2 <=> GD1b. UDP-D-galactose + GD2 <=> UDP + GD1b (R05948, EC 2.4.1.62). Catalysed by ganglioside galactosyltransferase: 119162043, 119162045, 119172723.
- GT2 <=> GT1c. UDP-D-galactose + GT2 <=> UDP + GT1c (R05953, EC 2.4.1.62). Catalysed by ganglioside galactosyltransferase: 119162043, 119162045, 119172723.
- Phosphatidylethanolamine <=> Phosphatidate. Phosphatidylethanolamine + H2O <=> Ethanolamine + Phosphatidate (R02051, EC 3.1.4.4). Catalysed by phospholipase D1/2: Pld; phospholipase D3/4: 119164161, 119164183.
- CDP-diacylglycerol <=> Phosphatidylglycerophosphate. CDP-diacylglycerol + sn-Glycerol 3-phosphate <=> CMP + Phosphatidylglycerophosphate (R01801, EC 2.7.8.5). Catalysed by CDP-diacylglycerol---glycerol-3-phosphate 3-phosphatidyltransferase: PGS1 (119179589).
- CDP-diacylglycerol + Phosphatidylglycerol <=> Cardiolipin. Phosphatidylglycerol + CDP-diacylglycerol <=> Cardiolipin + CMP (R02030, EC 2.7.8.41). Catalysed by cardiolipin synthase (CMP-forming): CLS (119167268).
- D-Glucose 6-phosphate <=> D-Glucose. ATP + D-Glucose <=> ADP + D-Glucose 6-phosphate (R00299, EC 2.7.1.1). Catalysed by hexokinase: 119174351, Hex-A.
- D-Glucose 6-phosphate <=> D-Glucose. D-Glucose 6-phosphate + H2O <=> D-Glucose + Orthophosphate (R00303, EC 3.1.3.9). Catalysed by glucose-6-phosphatase: 119166947, 119172192.
- D-Glucose 6-phosphate <=> D-Fructose 6-phosphate (R00771, EC 5.3.1.9). Catalysed by glucose-6-phosphate isomerase: Pgi.
- D-Glucose 6-phosphate <=> 1D-myo-Inositol 3-phosphate (R07324, EC 5.5.1.4). Catalysed by myo-inositol-1-phosphate synthase: Inos (119177322).
- D-Ornithine <=> 5-Amino-2-oxopentanoic acid. D-Ornithine + H2O + Oxygen <=> 5-Amino-2-oxopentanoic acid + Ammonia + Hydrogen peroxide (R02457, EC 1.4.3.3). Catalysed by D-amino-acid oxidase: 119163173.
- Lactosylceramide <=> Glucosylceramide. Lactosylceramide + H2O <=> Glucosylceramide + D-Galactose (R03355, EC 3.2.1.23). Catalysed by beta-galactosidase: 119169326, 119177885, 119180722, 119181029, 119181500, 119181817, 119181818, 119181847, 119181848, 119181849, 119181850, 119181852, 119181853, 119181854, 119185072.
- GA2 <=> Asialo-GM1. UDP-D-galactose + GA2 <=> UDP + Asialo-GM1 (R05956, EC 2.4.1.62). Catalysed by ganglioside galactosyltransferase: 119162043, 119162045, 119172723.
- Lactosylceramide <=> Lactosylceramide sulfate. 3'-Phosphoadenylyl sulfate + Lactosylceramide <=> Adenosine 3',5'-bisphosphate + Lactosylceramide sulfate (R12960, EC 2.8.2.11). Catalysed by galactosylceramide sulfotransferase: 119159615, 119165047, 119171584.
